Organism: Rattus norvegicus
Category: Metabolite Pathway / Metabolic

Reactions and transport
1. L-Serine + PC(20:2(11Z,14Z)/20:4(8Z,11Z,14Z,17Z)) => Choline + PS(20:2(11Z,14Z)/20:4(8Z,11Z,14Z,17Z)); enzyme: Phosphatidylserine synthase 1 (Ptdss1); EC 2.7.8.-
2. Transport: PS(20:2(11Z,14Z)/20:4(8Z,11Z,14Z,17Z)) [Endoplasmic Reticulum Membrane] => PS(20:2(11Z,14Z)/20:4(8Z,11Z,14Z,17Z)) [Mitochondrial Inner Membrane]
3. PS(20:2(11Z,14Z)/20:4(8Z,11Z,14Z,17Z)) => Carbon dioxide + PE(20:2(11Z,14Z)/20:4(8Z,11Z,14Z,17Z)); enzyme: Phosphatidylserine decarboxylase proenzyme, mitochondrial (Pisd)
4. Transport: PE(20:2(11Z,14Z)/20:4(8Z,11Z,14Z,17Z)) [Endoplasmic Reticulum Membrane] => PE(20:2(11Z,14Z)/20:4(8Z,11Z,14Z,17Z)) [Mitochondrial Inner Membrane]
5. Ethanolamine + Adenosine triphosphate => Adenosine diphosphate + Hydrogen Ion + O-Phosphoethanolamine; enzyme: Choline/ethanolamine kinase (Chka); EC 2.7.1.82
6. Cytidine triphosphate + O-Phosphoethanolamine => CDP-Ethanolamine + Pyrophosphate; enzyme: Ethanolamine-phosphate cytidylyltransferase (Pcyt2); EC 2.7.7.14
7. CDP-Ethanolamine + DG(20:2(11Z,14Z)/20:4(8Z,11Z,14Z,17Z)/0:0) => Cytidine monophosphate + PE(20:2(11Z,14Z)/20:4(8Z,11Z,14Z,17Z)); enzyme: Cholinephosphotransferase 1 (Chpt1)

Linked pathways
Phosphatidylcholine Biosynthesis via PC(20:2(11Z,14Z)/20:4(8Z,11Z,14Z,17Z))

Proteins
Phosphatidylserine decarboxylase proenzyme, mitochondrial (Pisd, D3ZAW2); Phosphatidylserine synthase 1 (Ptdss1, Q5PQL5); Ethanolamine-phosphate cytidylyltransferase (Pcyt2, O88637); Choline kinase alpha (Chka, Q01134); Cholinephosphotransferase 1 (Chpt1, Q66H21)

Metabolites
Adenosine diphosphate; Adenosine triphosphate; CDP-Ethanolamine; Carbon dioxide; Choline; Cytidine monophosphate; Cytidine triphosphate; DG(20:2(11Z,14Z)/20:4(8Z,11Z,14Z,17Z)/0:0); Ethanolamine; Hydrogen Ion; L-Serine; O-Phosphoethanolamine; PC(20:2(11Z,14Z)/20:4(8Z,11Z,14Z,17Z)); PE(20:2(11Z,14Z)/20:4(8Z,11Z,14Z,17Z)); PS(20:2(11Z,14Z)/20:4(8Z,11Z,14Z,17Z)); Pyrophosphate

Description
Phosphatidylethanolamines (PE) are a class of phospholipids that incorporate a phosphoric acid headgroup into a diacylglycerol backbone. They are the second most abundant phospholipid in eukaryotic cell membranes, and contrary to phosphatidylcholine, it is concentrated with phosphatidylserine in the cell membrane's inner leaflet. In the visualization, all enzymes that are dark green in colour are membrane-localized. The first pathway synthesizes phosphatidylethanolamine from ethanolamine via the Kennedy pathway. First, the cytosol-localized enzyme choline/ethanolamine kinase catalyzes the conversion of choline into phosphocholine. Second, choline-phosphate cytidylyltransferase, localized to the endoplasmic reticulum membrane, catalyzes the conversion of phosphocholine to CDP-choline. Last, choline/ethanolaminephosphotransferase catalyzes phosphatidylcholine biosynthesis from CDP-choline. It requires either magnesium or manganese ions as cofactors. Phosphatidylethanolamine is also synthesized from phosphatidylserine at the mitochondrial inner membrane by phosphatidylserine decarboxylase. Phosphatidylserine, itself, is synthesized using a base-exchange reaction with phosphatidylcholine. This reaction is catalyzed by phosphatidylserine synthase which is located in the endoplasmic reticulum membrane.

References
PMID 15057822, PMID 15632090, PMID 22673903, PMID 15489334, PMID 6862014, PMID 2618245

Pathway: Phosphatidylethanolamine Biosynthesis PE(20:2(11Z,14Z)/20:4(8Z,11Z,14Z,17Z)) (SMP0087799, PW088818)